# Selenocompound metabolism - Candidatus Portiera aleyrodidarum AD-CAI
KEGG pathway plc00450
Organism: Candidatus Portiera aleyrodidarum AD-CAI (Prokaryotes > Bacteria > other Gammaproteobacteria > Portiera)
Derived from the reference map by orthology, which does not show that the pathway is active here.
Class: Metabolism > Metabolism of other amino acids

Reactions:
  L-Selenocysteine => L-Alanine + Hydrogen selenide. L-Selenocysteine + Reduced acceptor <=> Hydrogen selenide + L-Alanine + Acceptor (R03599, EC 4.4.1.16). Catalysed by cysteine desulfurase / selenocysteine lyase: sufS (PAD_184).
  Selenohomocysteine => L-Selenomethionine. Selenohomocysteine + 5-Methyltetrahydropteroyltri-L-glutamate <=> L-Selenomethionine + Tetrahydropteroyltri-L-glutamate (R09365, EC 2.1.1.14). Catalysed by 5-methyltetrahydropteroyltriglutamate--homocysteine methyltransferase: metE (PAD_028).
  L-Selenomethionine => Selenomethionyl-tRNA(Met). ATP + L-Selenomethionine + tRNA(Met) <=> AMP + Diphosphate + Selenomethionyl-tRNA(Met) (R04773, EC 6.1.1.10). Catalysed by methionyl-tRNA synthetase: metG (PAD_253).
